One subsystem of P2_D5 (Mvgnu/glyclact), a genome-scale metabolic model of an organism or community that the file does not name: 3 reactions and 2 genes.
The model file names no subsystems; reactions are grouped by the subsystem or pathway that their identifiers have in BiGG, VMH, KEGG or MetaCyc, so a group may be only a fragment of its pathway.

1. GDPDPKE
   ATP + GTP + 6 H+ -> AMP + PppGpp  (cytosol)
   Genes: NAIGPMMC_02695

2. PPGPPDPE
   H2O + PppGpp -> GTP + 7 H+ + Diphosphate  (cytosol)
   Genes: NAIGPMMC_02695

3. Ribosylpyrimidine nucleosidase, EC 3.2.2.1, 3.2.2.8
   Guanosine + H2O -> Guanine + D-Ribose  (cytosol)
   Genes: NAIGPMMC_01883
   Rhea 30771, 30772; KEGG R01677; MetaNetX MNXR100392

Genes: NAIGPMMC_02695, NAIGPMMC_01883

Subsystem: Purine metabolism